One subsystem of KBase model GCF_000024285.1, a genome-scale metabolic model of Alicyclobacillus acidocaldarius subsp. acidocaldarius DSM 446: 8 reactions and 11 genes.
The model file names no subsystems; reactions are grouped by the subsystem or pathway that their identifiers have in BiGG, VMH, KEGG or MetaCyc, so a group may be only a fragment of its pathway.

1. (S)-lactaldehyde:NAD+ oxidoreductase, EC 1.2.1.-, 1.2.1.21, 1.2.1.22
   H2O + NAD + L-Lactaldehyde <-> NADH + 2 H+ + L-Lactate  (cytosol)
   Genes: AACI_RS01700 or AACI_RS03550

2. (R)-S-Lactoylglutathione hydrolase, EC 3.1.2.6
   H2O + (R)-S-Lactoylglutathione -> GSH + H+ + D-Lactate  (cytosol)
   Genes: AACI_RS12405

3. (R)-S-Lactoylglutathione methylglyoxal-lyase (isomerizing), EC 4.4.1.5
   (R)-S-Lactoylglutathione <-> GSH + 2-Oxopropanal  (cytosol)
   Genes: AACI_RS07080 and AACI_RS02735

4. acetyl-CoA:glyoxylate C-acetyltransferase (thioester-hydrolysing, carboxymethyl-forming), EC 2.3.3.9, 4.1.3.2
   H2O + Acetyl-CoA + Glyoxalate -> CoA + H+ + L-Malate  (cytosol)
   Genes: AACI_RS12495

5. (S)-Malate:(acceptor) oxidoreductase, EC 1.1.5.4
   FAD + H+ + L-Malate <-> Oxaloacetate + FADH2  (cytosol)
   Genes: AACI_RS10575

6. phosphate:oxaloacetate carboxy-lyase (adding phosphate;phosphoenolpyruvate-forming), EC 4.1.1.31
   Phosphate + Oxaloacetate + H+ <-> H2O + CO2 + Phosphoenolpyruvate  (cytosol)
   Genes: AACI_RS10545

7. ATP:pyruvate,phosphate phosphotransferase, EC 2.7.9.1
   ATP + Phosphate + Pyruvate <-> PPi + AMP + Phosphoenolpyruvate + 2 H+  (cytosol)
   Genes: AACI_RS07915

8. (S)-Malate:NADP+ oxidoreductase(oxaloacetate-decarboxylating), EC 1.1.1.40
   NADP + L-Malate -> NADPH + CO2 + Pyruvate  (cytosol)
   Genes: AACI_RS10570 and AACI_RS00720

Genes: AACI_RS10575, AACI_RS10545, AACI_RS01700, AACI_RS03550, AACI_RS07915, AACI_RS10570, AACI_RS00720, AACI_RS12405, AACI_RS12495, AACI_RS07080, AACI_RS02735

Subsystem: Pyruvate metabolism